One subsystem of mergedModel (LewisLabUCSD/celegans_reconciliation), a genome-scale metabolic model of Caenorhabditis elegans: 21 reactions and 38 genes.

reaction | equation | compartment | EC | gene rule | PMID
Propane-1,2-diol:NAD+ 1-oxidoreductase | NADP+ + Propylene glycol <=> H+ + NADPH + D-Lactaldehyde | cytosol | - | Y39G8B.1 [WBGene00012722] | -
D-Glyceraldehyde:NAD+ oxidoreductase | H2O + NAD+ + D-Glyceraldehyde <=> 2 H+ + NADH + D-glycerate | cytosol | - | (alh-2 [WBGene00000108] or alh-4 [WBGene00000110]) or alh-12 [WBGene00000118] | -
Glycerol:NAD+ oxidoreductase | H+ + NADH + D-Glyceraldehyde <=> NAD+ + Glycerol | cytosol | - | Y39G8B.1 [WBGene00012722] | -
Glycerol:NADP+ oxidoreductase | H+ + NADPH + D-Glyceraldehyde <=> NADP+ + Glycerol | cytosol | - | Y39G8B.1 [WBGene00012722] or C56G3.2 [WBGene00016985] | -
ATP:glycerol 3-phosphotransferase | ATP + Glycerol => ADP + H+ + Glycerol 3-phosphate | cytosol | - | R11F4.1 [WBGene00020007] | -
acyl-CoA:sn-glycerol-3-phosphate 1-O-acyltransferase (acting on Rtotal group) | Glycerol 3-phosphate + R total Coenzyme A => CoA + Lysophosphatidic acid (phospholipids) | cytosol | - | acl-6 [WBGene00017261] or (acl-4 [WBGene00018657] or acl-5 [WBGene00011106]) | -
acyl-CoA:1-acyl-sn-glycerol-3-phosphate 2-O-acyltransferase (Rtotal2 group) | Lysophosphatidic acid (phospholipids) + R total 2 coenzyme A => CoA + Phosphatidic acid (phospholipids) | cytosol | - | ((acl-8 [WBGene00020264] or acl-9 [WBGene00022646] or bus-18 [WBGene00044631]) or (acl-1 [WBGene00010339] or acl-2 [WBGene00011543]) or (mboa-3 [WBGene00016934] or mboa-4 [WBGene00007446] or mboa-5 [WBGene00013995])) or acl-11 [WBGene00017888] | -
1,2-diacyl-sn-glycerol 3-phosphate phosphohydrolase (acting on phospholipids) | H2O + Phosphatidic acid (phospholipids) => Phosphate + diacylglycerol (phospholipids) | cytosol | - | (plpp-1.3 [WBGene00008749] or plpp-1.1 [WBGene00018756] or plpp-1.2 [WBGene00020895]) or lpin-1 [WBGene00010425] | -
ATP:1,2-diacylglycerol 3-phosphotransferase (acting on phospholipid components) | ATP + diacylglycerol (phospholipids) => ADP + H+ + Phosphatidic acid (phospholipids) | cytosol | - | dgk-1 [WBGene00000958] or dgk-2 [WBGene00000959] or dgk-3 [WBGene00000960] or dgk-4 [WBGene00006483] or dgk-5 [WBGene00019428] | -
acyl-CoA:sn-glycerol-3-phosphate 1-O-acyltransferase (acting on Rtotal4 group) | Glycerol 3-phosphate + R total 4 coenzyme A => CoA + Lysophosphatidic acid (TAG) | cytosol | - | acl-6 [WBGene00017261] or (acl-4 [WBGene00018657] or acl-5 [WBGene00011106]) | -
acyl-CoA:1-acyl-sn-glycerol-3-phosphate 2-O-acyltransferase (Rtotal5 group) | R total 5 coenzyme A + Lysophosphatidic acid (TAG) => CoA + Phosphatidic acid (TAG) | cytosol | - | ((acl-8 [WBGene00020264] or acl-9 [WBGene00022646] or bus-18 [WBGene00044631]) or (acl-1 [WBGene00010339] or acl-2 [WBGene00011543]) or (mboa-3 [WBGene00016934] or mboa-4 [WBGene00007446] or mboa-5 [WBGene00013995])) or acl-11 [WBGene00017888] | -
1,2-diacyl-sn-glycerol 3-phosphate phosphohydrolase (acting on TAG) | H2O + Phosphatidic acid (TAG) => Phosphate + diacylglycerol (TAG) | cytosol | - | (plpp-1.3 [WBGene00008749] or plpp-1.1 [WBGene00018756] or plpp-1.2 [WBGene00020895]) or lpin-1 [WBGene00010425] | -
acyl-CoA:1,2-diacyl-sn-glycerol O-acyltransferase | R total 3 Coenzyme A + diacylglycerol (TAG) => CoA + triacylglycerol | cytosol | - | mboa-2 [WBGene00010408] | -
Triacylglycerol acylhydrolase | H2O + triacylglycerol => H+ + diacylglycerol (TAG) + R total 3 position | cytosol | - | atgl-1 [WBGene00015484] or hosl-1 [WBGene00016704] | -
ATP:1,2-diacylglycerol 3-phosphotransferase (acting on neutral lipid components) | ATP + diacylglycerol (TAG) => ADP + H+ + Phosphatidic acid (TAG) | cytosol | - | dgk-1 [WBGene00000958] or dgk-2 [WBGene00000959] or dgk-3 [WBGene00000960] or dgk-4 [WBGene00006483] or dgk-5 [WBGene00019428] | -
1,2-diacyl-sn-glycerol acylhydrolase | H2O + diacylglycerol (TAG) => H+ + monoacylglycerol 2 + R total 5 position | cytosol | - | atgl-1 [WBGene00015484] or hosl-1 [WBGene00016704] | -
1-acylglycerol acylhydrolase | H2O + monoacylglycerol 2 <=> H+ + Glycerol + R total 4 position | cytosol | - | abhd-12 [WBGene00022393] | -
Acyl-CoA:2-acylglycerol O-acyltransferase | monoacylglycerol 2 + R total 5 coenzyme A => CoA + diacylglycerol (TAG) | cytosol | - | ((K07B1.4 [WBGene00019464] or Y53G8B.2 [WBGene00021818]) or dgtr-1 [WBGene00020910]) or dgat-2 [WBGene00010296] | -
ATP:acylglycerol 3-phosphotransferase | ATP + monoacylglycerol 2 => ADP + H+ + Lysophosphatidic acid (TAG) | cytosol | - | F52C9.3 [WBGene00018674] | -
triglyceride (fat) sink | triacylglycerol => | cytosol | - | NA | -
ATP:glycerone phosphotransferase | ATP + Dihydroxyacetone => ADP + H+ + Dihydroxyacetone phosphate | cytosol | - | W02H5.8 [WBGene00020962] | -

Genes: Y39G8B.1, acl-6, acl-4, acl-5, acl-8, acl-9, bus-18, acl-1, acl-2, mboa-3, mboa-4, mboa-5, acl-11, plpp-1.3, plpp-1.1, plpp-1.2, lpin-1, dgk-1, dgk-2, dgk-3, dgk-4, dgk-5, alh-2, alh-4, alh-12, C56G3.2, R11F4.1, mboa-2, W02H5.8, abhd-12, K07B1.4, Y53G8B.2, dgtr-1, dgat-2, atgl-1, hosl-1, F52C9.3, NA

Subsystem: Glycerolipid metabolism